One subsystem of Bacillus_subtilis_subsp._subtilis_str._168_SEED_model (yw595/SEED), a genome-scale metabolic model of Bacillus subtilis subsp. subtilis str. 168: 16 reactions and 12 genes.

1. GTP 7,8-8,9-dihydrolase, EC 3.5.4.16
   H2O + GTP -> Formamidopyrimidine nucleoside triphosphate  (cytosol)
   Genes: (peg.2282) or (peg.335)

2. Formamidopyrimidine nucleoside triphosphate 7,8-8,9-dihydrolase, EC 3.5.4.16
   H2O + Formamidopyrimidine nucleoside triphosphate <-> Formate + H+ + 2,5-Diaminopyrimidine nucleoside triphosphate  (cytosol)
   Genes: (peg.2282) or (peg.335)

3. GTP 7,8-8,9-dihydrolase, EC 3.5.4.16
   2,5-Diaminopyrimidine nucleoside triphosphate <-> 2,5-Diamino-6-(5'-triphosphoryl-3',4'-trihydroxy-2'-oxopentyl)- amino-4-oxopyrimidine  (cytosol)
   Genes: (peg.2282) or (peg.335)

4. 2-Amino-4-hydroxy-6-(erythro-1,2,3-trihydroxypropyl), EC 3.5.4.16
   2,5-Diamino-6-(5'-triphosphoryl-3',4'-trihydroxy-2'-oxopentyl)- amino-4-oxopyrimidine -> H2O + 7,8-Dihydroneopterin 3'-triphosphate  (cytosol)
   Genes: (peg.2282) or (peg.335)

5. 2-Amino-4-hydroxy-6-(D-erythro-1,2,3-trihydroxypropyl)-7,8-, EC 4.1.2.25
   Dihydroneopterin <-> Glycolaldehyde + 6-hydroxymethyl dihydropterin  (cytosol)
   Genes: peg.78

6. ATP:2-amino-4-hydroxy-6-hydroxymethyl-7,8-dihydropteridine, EC 2.7.6.3
   ATP + 6-hydroxymethyl dihydropterin <-> AMP + 2-Amino-4-hydroxy-6-hydroxymethyl-7-8-dihydropteridinediphosphate  (cytosol)
   Genes: peg.79

7. 2-Amino-4-hydroxy-6-hydroxymethyl-7,8-dihydropteridine-, EC 2.5.1.15
   ABEE + 2-Amino-4-hydroxy-6-hydroxymethyl-7-8-dihydropteridinediphosphate -> PPi + Dihydropteroate  (cytosol)
   Genes: peg.77

8. 2-Amino-4-hydroxy-6-hydroxymethyl-7,8-dihydropteridine:4-, EC 2.5.1.15
   ABEE + 6-hydroxymethyl dihydropterin <-> H2O + Dihydropteroate  (cytosol)
   Genes: peg.77

9. 7,8-dihydropteroate:L-glutamate ligase (ADP-forming), EC 6.3.2.17
   ATP + L-Glutamate + Dihydropteroate -> ADP + Phosphate + H+ + Dihydrofolate  (cytosol)
   Genes: peg.2811

10. 5,6,7,8-Tetrahydrofolate:NADP+ oxidoreductase, EC 1.5.1.3
   NADP + Tetrahydrofolate <-> NADPH + H+ + Dihydrofolate  (cytosol)
   Genes: peg.2187

11. Dihydrofolate:NADP+ oxidoreductase, EC 1.5.1.3
   NADP + Dihydrofolate <-> NADPH + H+ + Folate  (cytosol)
   Genes: peg.2187

12. 5,10-Methylenetetrahydrofolate:glycine hydroxymethyltransferase, EC 2.1.2.1
   H2O + Glycine + 5-10-Methylenetetrahydrofolate <-> L-Serine + Tetrahydrofolate  (cytosol)
   Genes: peg.3697

13. Tetrahydrofolate:L-glutamate gamma-ligase (ADP-forming), EC 6.3.2.17
   ATP + L-Glutamate + Tetrahydrofolate -> ADP + Phosphate + H+ + THF-L-glutamate  (cytosol)
   Genes: peg.2811

14. 5,10-methylenetetrahydrofolate:NADP+ oxidoreductase, EC 1.5.1.5
   NADP + 5-10-Methylenetetrahydrofolate <-> NADPH + 5-10-Methenyltetrahydrofolate  (cytosol)
   Genes: peg.2435

15. chorismate:L-glutamine aminotransferase, EC 2.6.1.85
   L-Glutamine + Chorismate <-> L-Glutamate + ADC  (cytosol)
   Genes: peg.74 and peg.75

16. 4-amino-4-deoxychorismate pyruvate-lyase, EC 4.1.3.38
   ADC -> Pyruvate + H+ + ABEE  (cytosol)
   Genes: peg.76

Subsystem: Folate Biosynthesis